UDP-N-acetylmuramoyl-pentapeptide biosynthesis I (meso-diaminopimelate containing) in an organism or community that the file does not name
Subsystem of azospira_genomic (mishakula-group/community_sampling), a genome-scale metabolic model of an organism or community that the file does not name. It holds 8 reactions and 7 genes.
The model file names no subsystems; reactions are grouped by the subsystem or pathway that their identifiers have in BiGG, VMH, KEGG or MetaCyc, so a group may be only a fragment of its pathway.

reaction | equation | compartment | EC | gene rule | PMID
Phosphoenolpyruvate:UDP-N-acetyl-D-glucosamine 1-carboxyvinyl-transferase | Phosphoenolpyruvate0 [oryzae_c] + UDP-N-acetylglucosamine0 [oryzae_c] + 0.01 oryzae_UAGCVT_oryzae_c upper bound [fraction_reaction] → Phosphate0 [oryzae_c] + UDP-N-acetylglucosamine enolpyruvate0 [oryzae_c] | several | 2.5.1.7 | oryzae_NC_016616_1_1464752_1465996 | -
UDP-N-acetylmuramate:NADP+ oxidoreductase | H+0 [oryzae_c] + NADH0 [oryzae_c] + UDP-N-acetylglucosamine enolpyruvate0 [oryzae_c] + 0.01 oryzae_rxn02284_oryzae_c0_oryzae_c lower bound [fraction_reaction] → NAD0 [oryzae_c] + UDP-MurNAc0 [oryzae_c] | several | 1.3.1.98, 1.1.1.158 | oryzae_NC_016616_1_796686_797702 | -
UDP-N-acetylmuramate:L-alanine ligase (ADP-forming) | ATP0 [oryzae_c] + L-Alanine0 [oryzae_c] + UDP-MurNAc0 [oryzae_c] + 0.01 oryzae_rxn02286_oryzae_c0_oryzae_c upper bound [fraction_reaction] → Phosphate0 [oryzae_c] + H+0 [oryzae_c] + ADP0 [oryzae_c] + UDP-N-acetylmuramoyl-L-alanine0 [oryzae_c] | several | 6.3.2.8 | oryzae_NC_016616_1_235631_234261 | -
UDP-N-acetylmuramate:NADP+ oxidoreductase | H+0 [oryzae_c] + NADPH0 [oryzae_c] + UDP-N-acetylglucosamine enolpyruvate0 [oryzae_c] + 0.01 oryzae_rxn02285_oryzae_c0_oryzae_c lower bound [fraction_reaction] → NADP0 [oryzae_c] + UDP-MurNAc0 [oryzae_c] | several | 1.3.1.98, 1.1.1.158 | oryzae_NC_016616_1_796686_797702 | -
UDP-N-acetylmuramoyl-L-alanine:D-glutamate ligase(ADP-forming) | ATP0 [oryzae_c] + D-Glutamate0 [oryzae_c] + UDP-N-acetylmuramoyl-L-alanine0 [oryzae_c] + 0.01 oryzae_UAMAGS_oryzae_c upper bound [fraction_reaction] → Phosphate0 [oryzae_c] + H+0 [oryzae_c] + ADP0 [oryzae_c] + UDP-N-acetylmuramoyl-L-alanyl-D-glutamate0 [oryzae_c] | several | 6.3.2.9 | oryzae_NC_016616_1_239189_237870 | -
UDP-N-acetylmuramoyl-L-alanyl-D-glutamate:(L)-meso-2,6-diaminoheptanedioate gamma-ligase (ADP-forming) | ATP0 [oryzae_c] + meso-2,6-Diaminopimelate0 [oryzae_c] + UDP-N-acetylmuramoyl-L-alanyl-D-glutamate0 [oryzae_c] + 0.01 oryzae_rxn02011_oryzae_c0_oryzae_c upper bound [fraction_reaction] → Phosphate0 [oryzae_c] + H+0 [oryzae_c] + ADP0 [oryzae_c] + UDP-N-acetylmuramoyl-L-alanyl-D-gamma-glutamyl-meso-2-6-diaminopimelate0 [oryzae_c] | several | 6.3.2.13 | oryzae_NC_016616_1_243237_241804 | -
UDP-N-acetylmuramoyl-L-alanyl-D-glutamyl-meso-2,6-diaminoheptanedioate:D-alanyl-D-alanine ligase(ADP-forming) | ATP0 [oryzae_c] + Ala-Ala0 [oryzae_c] + UDP-N-acetylmuramoyl-L-alanyl-D-gamma-glutamyl-meso-2-6-diaminopimelate0 [oryzae_c] + 0.01 oryzae_rxn03164_oryzae_c0_oryzae_c upper bound [fraction_reaction] → Phosphate0 [oryzae_c] + H+0 [oryzae_c] + ADP0 [oryzae_c] + UDP-N-acetylmuramoyl-L-alanyl-D-glutamyl-6arboxy-L-lysyl-D-alanyl- D-alanine0 [oryzae_c] | several | 6.3.2.10 | oryzae_NC_016616_1_241753_240389 | -
D-alanine:D-alanine ligase (ADP-forming) | ATP0 [oryzae_c] + 2 D-Alanine0 [oryzae_c] + 0.01 oryzae_ALAALAr_oryzae_c upper bound [fraction_reaction] → Phosphate0 [oryzae_c] + H+0 [oryzae_c] + ADP0 [oryzae_c] + Ala-Ala0 [oryzae_c] | several | 6.3.2.4 | oryzae_NC_016616_1_234208_233291 | -

Genes: oryzae_NC_016616_1_1464752_1465996, oryzae_NC_016616_1_234208_233291, oryzae_NC_016616_1_239189_237870, oryzae_NC_016616_1_243237_241804, oryzae_NC_016616_1_796686_797702, oryzae_NC_016616_1_235631_234261, oryzae_NC_016616_1_241753_240389